# Aminoacyl-tRNA biosynthesis - Streptococcus gallolyticus subsp. gallolyticus ATCC BAA-2069
KEGG pathway sgg00970
Organism: Streptococcus gallolyticus subsp. gallolyticus ATCC BAA-2069 (Prokaryotes > Bacteria > Bacilli > Streptococcus)
Projected from a reference pathway through KEGG orthologs, so not all of it need apply to this organism.
Only part of this genome's gene assignments is listed here.
Class: Genetic Information Processing > Translation

[Reactions]
  L-Tyrosine => L-Tyrosyl-tRNA(Tyr). ATP + L-Tyrosine + tRNA(Tyr) <=> AMP + Diphosphate + L-Tyrosyl-tRNA(Tyr) (R02918, EC 6.1.1.1). Catalysed by tyrosyl-tRNA synthetase: tyrS (SGGBAA2069_c01010).
  L-Alanine => L-Alanyl-tRNA. ATP + L-Alanine + tRNA(Ala) <=> AMP + Diphosphate + L-Alanyl-tRNA (R03038, EC 6.1.1.7). Catalysed by alanyl-tRNA synthetase: alaS (SGGBAA2069_c06270).
  L-Arginine => L-Arginyl-tRNA(Arg). ATP + L-Arginine + tRNA(Arg) <=> AMP + Diphosphate + L-Arginyl-tRNA(Arg) (R03646, EC 6.1.1.19). Catalysed by arginyl-tRNA synthetase: argS (SGGBAA2069_c22000).
  L-Asparagine => L-Asparaginyl-tRNA(Asn). ATP + L-Asparagine + tRNA(Asn) <=> AMP + Diphosphate + L-Asparaginyl-tRNA(Asn) (R03648, EC 6.1.1.22). Catalysed by asparaginyl-tRNA synthetase: asnC (SGGBAA2069_c15100).
  L-Asparaginyl-tRNA(Asn) => L-Aspartyl-tRNA(Asn). L-Asparaginyl-tRNA(Asn) + L-Glutamate + Orthophosphate + ADP <=> L-Aspartyl-tRNA(Asn) + L-Glutamine + ATP + H2O (R04212, EC 6.3.5.6). Catalysed by aspartyl-tRNA(Asn)/glutamyl-tRNA(Gln) amidotransferase subunit A: gatA (SGGBAA2069_c18260); aspartyl-tRNA(Asn)/glutamyl-tRNA(Gln) amidotransferase subunit B: gatB (SGGBAA2069_c18250); aspartyl-tRNA(Asn)/glutamyl-tRNA(Gln) amidotransferase subunit C: gatC (SGGBAA2069_c18270).
  L-Cysteine => L-Cysteinyl-tRNA(Cys). ATP + L-Cysteine + tRNA(Cys) <=> AMP + Diphosphate + L-Cysteinyl-tRNA(Cys) (R03650, EC 6.1.1.16). Catalysed by cysteinyl-tRNA synthetase: cysS (SGGBAA2069_c02410).
  L-Glutamate => L-Glutamyl-tRNA(Gln). ATP + L-Glutamate + tRNA(Gln) <=> AMP + Diphosphate + L-Glutamyl-tRNA(Gln) (R03651, EC 6.1.1.24). Catalysed by nondiscriminating glutamyl-tRNA synthetase: gltX (SGGBAA2069_c20800).
  Glutaminyl-tRNA => L-Glutamyl-tRNA(Gln). Glutaminyl-tRNA + L-Glutamate + Orthophosphate + ADP <=> L-Glutamyl-tRNA(Gln) + L-Glutamine + ATP + H2O (R03905, EC 6.3.5.7). Catalysed by aspartyl-tRNA(Asn)/glutamyl-tRNA(Gln) amidotransferase subunit A: gatA; aspartyl-tRNA(Asn)/glutamyl-tRNA(Gln) amidotransferase subunit B: gatB; aspartyl-tRNA(Asn)/glutamyl-tRNA(Gln) amidotransferase subunit C: gatC.
  Glycine => Glycyl-tRNA(Gly). ATP + Glycine + tRNA(Gly) <=> AMP + Diphosphate + Glycyl-tRNA(Gly) (R03654, EC 6.1.1.14). Catalysed by glycyl-tRNA synthetase alpha chain: glyQ (SGGBAA2069_c03820); glycyl-tRNA synthetase beta chain: glyS (SGGBAA2069_c03830).
  L-Histidine => L-Histidyl-tRNA(His). ATP + L-Histidine + tRNA(His) <=> AMP + Diphosphate + L-Histidyl-tRNA(His) (R03655, EC 6.1.1.21). Catalysed by histidyl-tRNA synthetase: rdgA1 (SGGBAA2069_c22070).
  L-Isoleucine => L-Isoleucyl-tRNA(Ile). ATP + L-Isoleucine + tRNA(Ile) <=> AMP + Diphosphate + L-Isoleucyl-tRNA(Ile) (R03656, EC 6.1.1.5). Catalysed by isoleucyl-tRNA synthetase: ileS (SGGBAA2069_c05500).
  L-Leucine => L-Leucyl-tRNA. ATP + L-Leucine + tRNA(Leu) <=> AMP + Diphosphate + L-Leucyl-tRNA (R03657, EC 6.1.1.4). Catalysed by leucyl-tRNA synthetase: leuS (SGGBAA2069_c01540).
  L-Lysine => L-Lysyl-tRNA. ATP + L-Lysine + tRNA(Lys) <=> AMP + Diphosphate + L-Lysyl-tRNA (R03658, EC 6.1.1.6). Catalysed by lysyl-tRNA synthetase, class II: lysS (SGGBAA2069_c15480).
  L-Methionine => L-Methionyl-tRNA. ATP + L-Methionine + tRNA(Met) <=> AMP + Diphosphate + L-Methionyl-tRNA (R03659, EC 6.1.1.10). Catalysed by methionyl-tRNA synthetase: metG (SGGBAA2069_c16890).
  L-Phenylalanine => L-Phenylalanyl-tRNA(Phe). ATP + L-Phenylalanine + tRNA(Phe) <=> AMP + Diphosphate + L-Phenylalanyl-tRNA(Phe) (R03660, EC 6.1.1.20). Catalysed by phenylalanyl-tRNA synthetase alpha chain: pheS (SGGBAA2069_c07710); phenylalanyl-tRNA synthetase beta chain: pheT1 (SGGBAA2069_c07730).
  L-Proline => L-Prolyl-tRNA(Pro). ATP + L-Proline + tRNA(Pro) <=> AMP + Diphosphate + L-Prolyl-tRNA(Pro) (R03661, EC 6.1.1.15). Catalysed by prolyl-tRNA synthetase: proS (SGGBAA2069_c02240).
  L-Serine => L-Seryl-tRNA(Ser). ATP + L-Serine + tRNA(Ser) <=> AMP + Diphosphate + L-Seryl-tRNA(Ser) (R03662, EC 6.1.1.11). Catalysed by seryl-tRNA synthetase: serS (SGGBAA2069_c03350).
  L-Threonine => L-Threonyl-tRNA(Thr). ATP + L-Threonine + tRNA(Thr) <=> AMP + Diphosphate + L-Threonyl-tRNA(Thr) (R03663, EC 6.1.1.3). Catalysed by threonyl-tRNA synthetase: thrS (SGGBAA2069_c16070).
  L-Tryptophan => L-Tryptophanyl-tRNA(Trp). ATP + L-Tryptophan + tRNA(Trp) <=> AMP + Diphosphate + L-Tryptophanyl-tRNA(Trp) (R03664, EC 6.1.1.2). Catalysed by tryptophanyl-tRNA synthetase: trsA (SGGBAA2069_c23020).
  L-Valine => L-Valyl-tRNA(Val). ATP + L-Valine + tRNA(Val) <=> AMP + Diphosphate + L-Valyl-tRNA(Val) (R03665, EC 6.1.1.9). Catalysed by valyl-tRNA synthetase: valS (SGGBAA2069_c04580).
  L-Aspartate => L-Aspartyl-tRNA(Asp). tRNA(Asp) + L-Aspartate + ATP <=> L-Aspartyl-tRNA(Asp) + Diphosphate + AMP (R05577, EC 6.1.1.12). Catalysed by aspartyl-tRNA synthetase: aspS (SGGBAA2069_c22050).
  L-Glutamate => L-Glutamyl-tRNA(Glu). tRNA(Glu) + L-Glutamate + ATP <=> L-Glutamyl-tRNA(Glu) + Diphosphate + AMP (R05578, EC 6.1.1.24). Catalysed by nondiscriminating glutamyl-tRNA synthetase: gltX.
  L-Serine => L-Seryl-tRNA(Sec). ATP + L-Serine + tRNA(Sec) <=> AMP + Diphosphate + L-Seryl-tRNA(Sec) (R08218, EC 6.1.1.11). Catalysed by seryl-tRNA synthetase: serS.

[Other genes on the map]
  tRNA-Asn (SGG2069_t_c00560): tRNA-Asn [K14220]
  tRNA-Asn (SGG2069_t_c00760): tRNA Asn [K14220]
  tRNA-Asn (SGG2069_t_c00990): tRNA Asn [K14220]
  tRNA-Asp (SGG2069_t_c00060): tRNA-Asp [K14221]
  tRNA-Asp (SGG2069_t_c00190): tRNA Asp [K14221]
  tRNA-Asp (SGG2069_t_c00640): tRNA Asp [K14221]
  tRNA-Asp (SGG2069_t_c00830): tRNA Asp [K14221]
  tRNA-Cys (SGG2069_t_c00980): tRNA-Cys [K14222]
  tRNA-Gln (SGG2069_t_c00490): tRNA-Gln [K14223]
  tRNA-Gln (SGG2069_t_c00910): tRNA Gln [K14223]
  tRNA-Gln (SGG2069_t_c00940): tRNA Gln [K14223]
  tRNA-Glu (SGG2069_t_c00420): tRNA-Glu [K14224]
  tRNA-Glu (SGG2069_t_c00880): tRNA Glu [K14224]
  tRNA-Glu (SGG2069_t_c00930): tRNA Glu [K14224]
  tRNA-Glu (SGG2069_t_c01000): tRNA Glu [K14224]
  tRNA-His (SGG2069_t_c00480): tRNA-His [K14226]
  tRNA-Ile (SGG2069_t_c00330): tRNA-Ile [K14227]
  tRNA-Ile (SGG2069_t_c00410): tRNA Ile [K14227]
  tRNA-Ile (SGG2069_t_c00870): tRNA Ile [K14227]
  tRNA-Lys (SGG2069_t_c00650): tRNA-Lys [K14229]
  tRNA-Phe (SGG2069_t_c00310): tRNA-Phe [K14231]
  tRNA-Phe (SGG2069_t_c00450): tRNA Phe [K14231]
  tRNA-Pro (SGG2069_t_c00130): tRNA-Pro [K14232]
  tRNA-Pro (SGG2069_t_c00260): tRNA Pro [K14232]
  tRNA-Pro (SGG2069_t_c00710): tRNA Pro [K14232]
  tRNA-Thr (SGG2069_t_c00890): tRNA-Thr [K14234]
  tRNA-Trp (SGG2069_t_c00470): tRNA-Trp [K14235]
  tRNA-Tyr (SGG2069_t_c00460): tRNA-Tyr [K14236]
  tRNA-Tyr (SGG2069_t_c00900): tRNA Tyr [K14236]

[Compounds on the reference map, across all species]
L-Glutamate; Glycine; L-Alanine; L-Lysine; L-Aspartate; L-Arginine; L-Glutamine; L-Serine; L-Methionine; L-Tryptophan; L-Phenylalanine; L-Tyrosine; L-Cysteine; Tetrahydrofolate; L-Leucine; L-Histidine; L-Proline; L-Asparagine; L-Valine; L-Threonine; 10-Formyltetrahydrofolate; L-Isoleucine; L-Alanyl-tRNA; O-Phospho-L-serine; L-Lysyl-tRNA; L-Leucyl-tRNA; L-Arginyl-tRNA(Arg); Glutaminyl-tRNA; Glycyl-tRNA(Gly); L-Methionyl-tRNA; L-Seryl-tRNA(Ser); L-Valyl-tRNA(Val); L-Prolyl-tRNA(Pro); L-Tyrosyl-tRNA(Tyr); L-Aspartyl-tRNA(Asp); L-Glutamyl-tRNA(Glu); L-Histidyl-tRNA(His); L-Threonyl-tRNA(Thr); L-Cysteinyl-tRNA(Cys); L-Isoleucyl-tRNA(Ile); N-Formylmethionyl-tRNA; L-Asparaginyl-tRNA(Asn); L-Phenylalanyl-tRNA(Phe); L-Tryptophanyl-tRNA(Trp); L-Glutamyl-tRNA(Gln); L-Aspartyl-tRNA(Asn); L-Seryl-tRNA(Sec); L-Selenocysteinyl-tRNA(Sec); L-Pyrrolysine; O-Phosphoseryl-tRNA(Sec); O-Phosphoseryl-tRNA(Cys); L-Pyrrolysyl-tRNA(Pyl)
